Alanine, aspartate and glutamate metabolism in Streptococcus parasanguinis FW213
Subsystem of Path2Models BMID000000142549, a genome-scale metabolic model of Streptococcus parasanguinis FW213. It holds 22 reactions and 18 genes.
The model assigns no subsystems; reactions are grouped by the KEGG pathway of their KEGG reaction, so a group may be only a fragment of its pathway. Arrows are two-way because the pipeline did not curate directions.

reaction | equation | compartment | EC | gene rule | PMID
MNXR55597_i: 5-phosphoribosylamine:diphosphate phospho-alpha-D-ribosyltransferase (glutamate-amidating) | H2O + L-glutamine zwitterion + 5-phosphoribosyl diphosphate <-> diphosphate(3-) + 5-phosphonato-D-ribosylaminium(1-) + L-glutamate | intracellular | 2.4.2.14 | Spaf_0031 | -
MNXR33037_i: hydrogen-carbonate:L-glutamine amido-ligase (ADP-forming, carbamate-phosphorylating) | H2O + 2 ATP + L-glutamine zwitterion + bicarbonate <-> 2 H(+) + carbamoyl phosphate(2-) + 2 ADP + L-glutamate + phosphate | intracellular | 6.3.5.5 | Spaf_1176 or Spaf_1177 | -
MNXR856_i: carbamoyl-phosphate:L-aspartate carbamoyltransferase | H(+) + N-carbamoyl-L-aspartate(2-) + phosphate <-> carbamoyl phosphate(2-) + L-aspartate(1-) | intracellular | 2.1.3.2 | Spaf_1178 | -
MNXR54990_i: IMP:L-aspartate ligase (GDP-forming) | H(+) + IMP(2-) + L-aspartate(1-) + GTP <-> 2 H(+) + GDP(2-) + N(6)-(1,2-dicarboxylatoethyl)-AMP(4-) + phosphate | intracellular | 6.3.4.4 | Spaf_1973 | -
MNXR514_i: N6-(1,2-dicarboxyethyl)AMP AMP-lyase (fumarate-forming) | AMP + fumarate(2-) <-> N(6)-(1,2-dicarboxylatoethyl)-AMP(4-) | intracellular | 4.3.2.2 | Spaf_0043 | -
MNXR844_i: L-aspartate:ammonia ligase (AMP-forming) | H(+) + diphosphate(3-) + AMP + L-asparagine zwitterion <-> NH4(+) + ATP + L-aspartate(1-) | intracellular | 6.3.1.1, 6.3.5.4 | Spaf_0564 or Spaf_1664 | -
MNXR842_i: L-Asparagine amidohydrolase | NH4(+) + L-aspartate(1-) <-> L-asparagine zwitterion + H2O | intracellular | 3.5.1.1, 3.5.1.38, 3.5.5.4 | Spaf_1664 or Spaf_0564 | -
MNXR33036_i: L-aspartate:L-glutamine amido-ligase (AMP-forming) | H2O + ATP + L-glutamine zwitterion + L-aspartate(1-) <-> H(+) + diphosphate(3-) + AMP + L-asparagine zwitterion + L-glutamate | intracellular | 6.3.5.4 | Spaf_0564 or Spaf_1664 | -
MNXR32635_i: L-Alanine:2-oxoglutarate aminotransferase | pyruvate + L-glutamate <-> 2-oxoglutarate + L-alanine zwitterion | intracellular | 2.6.1.2 | Spaf_1661 or Spaf_1510 | -
MNXR33333_i: L-Glutamate:NADP+ oxidoreductase (deaminating) | H2O + NADP(+) + L-glutamate <-> H(+) + NH4(+) + 2-oxoglutarate + NADPH | intracellular | 1.4.1.13, 1.4.1.2, 1.4.1.3, 1.4.1.4 | Spaf_1801 | -
MNXR32818_i: L-glutamate:NAD+ oxidoreductase (deaminating) | H2O + NAD(+) + L-glutamate <-> H(+) + NADH(2-) + NH4(+) + 2-oxoglutarate | intracellular | 1.4.1.2, 1.4.1.3, 1.4.1.4 | Spaf_1801 | -
MNXR31608_i: L-glutamate:NAD+ oxidoreductase (transaminating) | H(+) + NADH(2-) + 2-oxoglutarate + L-glutamine zwitterion <-> NAD(+) + 2 L-glutamate | intracellular | 1.4.1.14 | Spaf_1801 | -
MNXR32767_i: L-Glutamate:ammonia ligase (ADP-forming) | H(+) + L-glutamine zwitterion + ADP + phosphate <-> NH4(+) + ATP + L-glutamate | intracellular | 6.3.1.2 | Spaf_1891 | -
MNXR37162_i: L-glutamine:D-fructose-6-phosphate isomerase (deaminating) | L-glutamine zwitterion + beta-D-fructofuranose 6-phosphate(2-) <-> 2-ammonio-2-deoxy-D-glucopyranose 6-phosphate(1-) + L-glutamate | intracellular | 2.6.1.16 | Spaf_0373 or Spaf_0720 or Spaf_0947 | -
MNXR32746_i: L-Glutamine amidohydrolase | H2O + L-glutamine zwitterion <-> NH4(+) + L-glutamate | intracellular | 1.4.1.13, 1.4.7.1, 3.5.1.2, 3.5.1.38, 4.3.3.6, 6.3.5.4, 6.3.5.5 | Spaf_1891 | -
MNXR31609_i: L-Glutamate:NADP+ oxidoreductase (transaminating) | H(+) + 2-oxoglutarate + L-glutamine zwitterion + NADPH <-> NADP(+) + 2 L-glutamate | intracellular | 1.4.1.13 | Spaf_1801 | -
MNXR621_i: L-Alanine:NAD+ oxidoreductase (deaminating) | H2O + L-alanine zwitterion + NAD(+) <-> H(+) + NADH(2-) + NH4(+) + pyruvate | intracellular | 1.4.1.1 | Spaf_1510 or Spaf_1661 | -
MNXR6370_i: Carbon-dioxide:ammonia ligase (ADP-forming,carbamate-phosphorylating) | 3 H(+) + carbamoyl phosphate(2-) + 2 ADP + phosphate <-> CO(2) + NH4(+) + H2O + 2 ATP | intracellular | 6.3.4.16 | Spaf_0715 | -
MNXR574_i: L-Alanine:glyoxylate aminotransferase | pyruvate + glycine <-> L-alanine zwitterion + glyoxylate | intracellular | 2.6.1.44 | Spaf_1510 or Spaf_1661 | -
MNXR14595_i: L-alanine:oxaloacetate aminotransferase | pyruvate + L-aspartate(1-) <-> L-alanine zwitterion + oxaloacetate | intracellular | 2.6.1.12 | Spaf_1510 or Spaf_1661 | -
MNXR783_i: L-Citrulline:L-aspartate ligase (AMP-forming) | H(+) + diphosphate(3-) + AMP + (N(omega)-L-arginino)succinate(1-) <-> L-citrulline zwitterion + ATP + L-aspartate(1-) | intracellular | 6.3.4.5 | Spaf_1299 | -
MNXR782_i: 2-(Nomega-L-arginino)succinate arginine-lyase (fumarate-forming) | L-argininium(1+) + fumarate(2-) <-> (N(omega)-L-arginino)succinate(1-) | intracellular | 4.3.2.1 | Spaf_1297 | -

Genes: Spaf_0031, Spaf_0043, Spaf_1973, Spaf_1176, Spaf_1177, Spaf_1178, Spaf_0564, Spaf_1664, Spaf_1299, Spaf_1297, Spaf_1661, Spaf_1510, Spaf_1801, Spaf_1891, Spaf_0373, Spaf_0720, Spaf_0947, Spaf_0715